Carbon fixation in photosynthetic organisms in Prochlorococcus marinus (strain MIT 9301)
Subsystem of Path2Models BMID000000141747, a genome-scale metabolic model of Prochlorococcus marinus (strain MIT 9301). It holds 18 reactions and 15 genes.
The model assigns no subsystems; reactions are grouped by the KEGG pathway of their KEGG reaction, so a group may be only a fragment of its pathway. Arrows are two-way because the pipeline did not curate directions.

reaction | equation | compartment | EC | gene rule | PMID
MNXR2184_i: D-fructose-1,6-bisphosphate D-glyceraldehyde-3-phosphate-lyase (glycerone-phosphate-forming) | D-fructofuranose 1,6-bisphosphate(4-) <-> D-glyceraldehyde 3-phosphate + glycerone phosphate | intracellular | 4.1.2.13 | P9301_08421 | -
MNXR2549_i: D-glyceraldehyde-3-phosphate:NAD+ oxidoreductase (phosphorylating) | H(+) + NADH(2-) + 3-phosphonato-D-glyceroyl phosphate(4-) <-> D-glyceraldehyde 3-phosphate + NAD(+) + phosphate | intracellular | 1.2.1.12, 1.2.1.13, 1.2.1.59 | P9301_12361 or P9301_00221 | -
MNXR5115_i: D-glyceraldehyde-3-phosphate aldose-ketose-isomerase | glycerone phosphate <-> D-glyceraldehyde 3-phosphate | intracellular | 5.3.1.1 | P9301_10411 | -
MNXR2550_i: D-glyceraldehyde-3-phosphate:NADP+ oxidoreductase (phosphorylating) | H(+) + 3-phosphonato-D-glyceroyl phosphate(4-) + NADPH <-> NADP(+) + D-glyceraldehyde 3-phosphate + phosphate | intracellular | 1.2.1.13, 1.2.1.59 | P9301_00221 or P9301_12361 | -
MNXR56324_i: Sedoheptulose-7-phosphate:D-glyceraldehyde-3-phosphate glycolaldehyde transferase | sedoheptulose 7-phosphate(2-) + D-glyceraldehyde 3-phosphate <-> D-xylulose 5-phosphate(2-) + D-ribose 5-phosphate | intracellular | 2.2.1.1 | P9301_18031 | -
MNXR55894_i: D-ribose-5-phosphate aldose-ketose-isomerase | D-ribulose 5-phosphate(2-) <-> D-ribose 5-phosphate | intracellular | 5.3.1.20, 5.3.1.6 | P9301_16801 | -
MNXR4653_i: D-Ribulose-5-phosphate 3-epimerase | D-xylulose 5-phosphate(2-) <-> D-ribulose 5-phosphate(2-) | intracellular | 5.1.3.1 | P9301_08261 | -
MNXR8268_i: ATP:D-ribulose-5-phosphate 1-phosphotransferase | H(+) + D-ribulose 1,5-bisphosphate(4-) + ADP <-> D-ribulose 5-phosphate(2-) + ATP | intracellular | 2.7.1.19 | P9301_08461 | -
MNXR35646_i: D-Fructose 6-phosphate:D-glyceraldehyde-3-phosphate glycolaldehyde transferase | D-xylulose 5-phosphate(2-) + D-erythrose 4-phosphate(2-) <-> D-glyceraldehyde 3-phosphate + beta-D-fructofuranose 6-phosphate(2-) | intracellular | 2.2.1.1 | P9301_18031 | -
MNXR39683_i: D-Fructose-1,6-bisphosphate 1-phosphohydrolase | H2O + D-fructofuranose 1,6-bisphosphate(4-) <-> beta-D-fructofuranose 6-phosphate(2-) + phosphate | intracellular | 3.1.3.11 | P9301_08271 | -
MNXR2186_i: Sedoheptulose 1,7-bisphosphate D-glyceraldehyde-3-phosphate-lyase | D-erythrose 4-phosphate(2-) + glycerone phosphate <-> sedoheptulose 1,7-bisphosphate(4-) | intracellular | 4.1.2.-, 4.1.2.13 | P9301_08421 | -
MNXR6398_i: Sedoheptulose 1,7-bisphosphate 1-phosphohydrolase | sedoheptulose 7-phosphate(2-) + phosphate <-> sedoheptulose 1,7-bisphosphate(4-) + H2O | intracellular | 3.1.3.11, 3.1.3.37 | P9301_08271 | -
MNXR4189_i: ATP:3-phospho-D-glycerate 1-phosphotransferase | 3-phosphonato-D-glyceroyl phosphate(4-) + ADP <-> 3-phospho-D-glycerate + ATP | intracellular | 2.7.2.3 | P9301_02151 | -
MNXR4589_i: 3-phospho-D-glycerate carboxy-lyase (dimerizing; D-ribulose-1,5-bisphosphate-forming) | 2 H(+) + 2 3-phospho-D-glycerate <-> D-ribulose 1,5-bisphosphate(4-) + CO(2) + H2O | intracellular | 4.1.1.39 | P9301_05761 or P9301_05771 | -
MNXR4381_i: phosphate:oxaloacetate carboxy-lyase (adding phosphate;phosphoenolpyruvate-forming) | H(+) + oxaloacetate + phosphate <-> CO(2) + H2O + phosphoenolpyruvate | intracellular | 4.1.1.31 | P9301_17661 | -
MNXR4383_i: ATP:oxaloacetate carboxy-lyase (transphosphorylating;phosphoenolpyruvate-forming) | CO(2) + ADP + phosphoenolpyruvate <-> ATP + oxaloacetate | intracellular | 4.1.1.49 | P9301_17661 | -
MNXR32641_i: L-Aspartate:2-oxoglutarate aminotransferase | oxaloacetate + L-glutamate <-> 2-oxoglutarate + L-aspartate(1-) | intracellular | 2.6.1.1 | P9301_07271 | -
MNXR32635_i: L-Alanine:2-oxoglutarate aminotransferase | pyruvate + L-glutamate <-> 2-oxoglutarate + L-alanine zwitterion | intracellular | 2.6.1.2 | P9301_09401 or P9301_07271 | -